One subsystem of AGORA2 Salmonella enterica subsp enterica serovar Enteritidis str CDC 2010K 1444, a genome-scale metabolic model of Salmonella enterica subsp enterica serovar Enteritidis str CDC 2010K 1444, version 2.01: 24 reactions and 18 genes.

1. oxidoreductase, EC 1.14.13.-
   2-Octaprenyl-3-methyl-6-methoxy-1,4-benzoquinone + NADPH + O2 => H2O + NADP+ + 2-Octaprenyl-3-methyl-5-hydroxy-6-methoxy-1,4-benzoquinone  (cytosol)
   Genes: 886716.3.1534_16.peg

2. 3-demethylubiquinone-9 3-o-methyltransferase, EC 2.1.1.64
   S-Adenosyl-L-methionine + 2-Octaprenyl-3-methyl-5-hydroxy-6-methoxy-1,4-benzoquinone <=> S-Adenosyl-L-homocysteine + Ubiquinone-8  (cytosol)
   Genes: 886716.3.114_11.peg or 886716.3.114_11.peg or 886716.3.318_11.peg or 886716.3.318_11.peg

3. S-adenosylmethione:2-demthylmenaquinone methyltransferase (menaquinone 8)
   2-Demethylmenaquinone 8 + S-Adenosyl-L-methionine <=> S-Adenosyl-L-homocysteine + H+ + Menaquinone 8  (cytosol)
   Genes: 886716.3.546.peg

4. S-adenosylmethione:2-demthylmenaquinole methyltransferase (menaquinone 8), EC 2.1.1.163
   2-Demethylmenaquinol 8 + S-Adenosyl-L-methionine => S-Adenosyl-L-homocysteine + H+ + Menaquinol 8  (cytosol)

5. Chorismate pyruvate lyase, EC 4.1.3.40
   chorismate => 4-hydroxybenzoate + Pyruvate  (cytosol)
   Genes: 886716.3.865_1.peg

6. Hydroxybenzoate octaprenyltransferase, EC 2.5.1.39
   4-hydroxybenzoate + all-trans-Octaprenyl diphosphate => 3-Octaprenyl-4-hydroxybenzoate + Diphosphate  (cytosol)
   Genes: 886716.3.866_4.peg

7. Octaprenyl-hydroxybenzoate decarboxylase, EC 4.1.1.-
   3-Octaprenyl-4-hydroxybenzoate + H+ => 2-Octaprenylphenol + CO2  (cytosol)
   Genes: 886716.3.538_6.peg

8. R04987, EC 1.14.13.-
   2-Octaprenylphenol + H+ + NADPH + O2 => 2-Octaprenyl-6-hydroxyphenol + H2O + NADP+  (cytosol)
   Genes: 886716.3.4463.peg

9. 2-octaprenyl-6-hydroxyphenol methylase, EC 2.1.1.222, 2.1.1.64
   2-Octaprenyl-6-hydroxyphenol + S-Adenosyl-L-methionine => 2-Octaprenyl-6-methoxyphenol + S-Adenosyl-L-homocysteine + H+  (cytosol)
   Genes: 886716.3.114_11.peg or 886716.3.114_11.peg or 886716.3.318_11.peg or 886716.3.318_11.peg

10. 2-octaprenyl-6-methoxyphenol hydroxylase, EC 1.14.13.-
   2-Octaprenyl-6-methoxyphenol + O2 => 2-Octaprenyl-6-methoxy-1,4-benzoquinone + H2O  (cytosol)
   Genes: 886716.3.4464.peg

11. 2-octaprenyl-6-methoxyphenol hydroxylase (anaerobic), EC 1.14.13.-
   2-Octaprenyl-6-methoxyphenol + 2 ATP + 3 H2O + NAD+ => 2-Octaprenyl-6-methoxy-1,4-benzoquinol + 2 ADP + 3 H+ + NADH + 2 phosphate  (cytosol)

12. 2-Octaprenyl-6-methoxy-benzoquinol methylase, EC 2.1.1.201
   2-Octaprenyl-6-methoxy-1,4-benzoquinol + S-Adenosyl-L-methionine => 2-Octaprenyl-3-methyl-6-methoxy- 1,4-benzoquinol + S-Adenosyl-L-homocysteine + H+  (cytosol)

13. 2-Octaprenyl-3-methyl-6-methoxy-1,4-benzoquinol hydroxylase (anaerobic), EC 1.14.13.-
   2-Octaprenyl-3-methyl-6-methoxy- 1,4-benzoquinol + 2 ATP + 3 H2O + NAD+ => 2-Octaprenyl-3-methyl-5-hydroxy-6-methoxy-1,4-benzoquinol + 2 ADP + 3 H+ + NADH + 2 phosphate  (cytosol)

14. 3-Dimethylubiquinonol 3-methyltransferase, EC 2.1.1.64
   2-Octaprenyl-3-methyl-5-hydroxy-6-methoxy-1,4-benzoquinol + S-Adenosyl-L-methionine => S-Adenosyl-L-homocysteine + H+ + Ubiquinol-8  (cytosol)

15. 2-Octaprenylphenol hydroxylase (anaerobic)
   2-Octaprenylphenol + 2 ATP + 3 H2O + NAD+ => 2-Octaprenyl-6-hydroxyphenol + 2 ADP + 3 H+ + NADH + 2 phosphate  (cytosol)

16. isochorismate synthase, EC 5.4.99.6
   chorismate <=> Isochorismate  (cytosol)
   Genes: 886716.3.283.peg

17. 2-succinyl-5-enolpyruvyl-6-hydroxy-3-cyclohexene-1-carboxylic-acid synthase, EC 2.2.1.9
   2-Oxoglutarate + H+ + Isochorismate => 2-Succinyl-5-enolpyruvyl-6-hydroxy-3-cyclohexene-1-carboxylate + CO2  (cytosol)
   Genes: 886716.3.284.peg

18. 2-succinyl-6-hydroxy-2,4-cyclohexadiene-1-carboxylate synthase, EC 4.2.99.20
   2-Succinyl-5-enolpyruvyl-6-hydroxy-3-cyclohexene-1-carboxylate => 2-Succinyl-6-hydroxy-2,4-cyclohexadiene-1-carboxylate + Pyruvate  (cytosol)
   Genes: 886716.3.285.peg

19. O-succinylbenzoate-CoA synthase, EC 4.2.1.-
   2-Succinyl-6-hydroxy-2,4-cyclohexadiene-1-carboxylate => H2O + o-Succinylbenzoate  (cytosol)
   Genes: 886716.3.287.peg

20. o-succinylbenzoate-CoA ligase, EC 6.2.1.26
   ATP + CoA + o-Succinylbenzoate => AMP + Diphosphate + O-Succinylbenzoyl-CoA  (cytosol)
   Genes: 886716.3.288.peg

21. 1,4-dihydroxy-2-naphthoyl-CoA synthase
   H+ + O-Succinylbenzoyl-CoA => 1,4-Dihydroxy-2-naphthoyl-CoA + H2O  (cytosol)
   Genes: SEEE1444_RS25505

22. 1,4-dihydroxy-2-naphthoyl-CoA hydrolase
   1,4-Dihydroxy-2-naphthoyl-CoA + H2O => CoA + 1,4-Dihydroxy-2-naphthoate + H+  (cytosol)
   Genes: 886716.3.2374.peg

23. 1,4-dihydroxy-2-naphthoate octaprenyltransferase
   1,4-Dihydroxy-2-naphthoate + all-trans-Octaprenyl diphosphate => 2-Demethylmenaquinone 8 + CO2 + H+ + Diphosphate  (cytosol)
   Genes: 886716.3.481.peg

24. naphthoate synthase, EC 4.1.3.36
   O-Succinylbenzoyl-CoA => CoA + 1,4-Dihydroxy-2-naphthoate  (cytosol)
   Genes: 886716.3.286.peg

Subsystem: Ubiquinone and other terpenoid-quinone biosynthesis